Ubiquinone and other terpenoid-quinone biosynthesis in Sarcina nov ERR1204026
Subsystem of AGORA2 Sarcina nov ERR1204026, a genome-scale metabolic model of Sarcina nov ERR1204026, version 2.01. It holds 13 reactions.

reaction | equation | compartment | EC | gene rule | PMID
CHRPL: Chorismate pyruvate lyase | chorismate -> 4-hydroxybenzoate + Pyruvate | cytosol | 4.1.3.40 | - | -
HBZOPT: Hydroxybenzoate octaprenyltransferase | 4-hydroxybenzoate + all-trans-Octaprenyl diphosphate -> 3-Octaprenyl-4-hydroxybenzoate + Diphosphate | cytosol | 2.5.1.39 | - | -
OPHBDC: Octaprenyl-hydroxybenzoate decarboxylase | 3-Octaprenyl-4-hydroxybenzoate + proton -> 2-Octaprenylphenol + Carbon dioxide | cytosol | 4.1.1.- | - | -
OPHHX3: 2-Octaprenylphenol hydroxylase (anaerobic) | 2-Octaprenylphenol + 2 ATP + 3 Water + Nicotinamide adenine dinucleotide -> 2-Octaprenyl-6-hydroxyphenol + 2 ADP + 3 proton + Nicotinamide adenine dinucleotide - reduced + 2 hydrogenphosphate | cytosol | - | - | -
OHPHM: 2-octaprenyl-6-hydroxyphenol methylase | 2-Octaprenyl-6-hydroxyphenol + S-Adenosyl-L-methionine -> 2-Octaprenyl-6-methoxyphenol + S-Adenosyl-L-homocysteine + proton | cytosol | 2.1.1.222, 2.1.1.64 | - | -
OMPHHX3: 2-octaprenyl-6-methoxyphenol hydroxylase (anaerobic) | 2-Octaprenyl-6-methoxyphenol + 2 ATP + 3 Water + Nicotinamide adenine dinucleotide -> 2-Octaprenyl-6-methoxy-1,4-benzoquinol + 2 ADP + 3 proton + Nicotinamide adenine dinucleotide - reduced + 2 hydrogenphosphate | cytosol | 1.14.13.- | - | -
OMBZLM: 2-Octaprenyl-6-methoxy-benzoquinol methylase | 2-Octaprenyl-6-methoxy-1,4-benzoquinol + S-Adenosyl-L-methionine -> 2-Octaprenyl-3-methyl-6-methoxy- 1,4-benzoquinol + S-Adenosyl-L-homocysteine + proton | cytosol | 2.1.1.201 | - | -
OMMBLHX3: 2-Octaprenyl-3-methyl-6-methoxy-1,4-benzoquinol hydroxylase (anaerobic) | 2-Octaprenyl-3-methyl-6-methoxy- 1,4-benzoquinol + 2 ATP + 3 Water + Nicotinamide adenine dinucleotide -> 2-Octaprenyl-3-methyl-5-hydroxy-6-methoxy-1,4-benzoquinol + 2 ADP + 3 proton + Nicotinamide adenine dinucleotide - reduced + 2 hydrogenphosphate | cytosol | 1.14.13.- | - | -
DMQMT: 3-Dimethylubiquinonol 3-methyltransferase | 2-Octaprenyl-3-methyl-5-hydroxy-6-methoxy-1,4-benzoquinol + S-Adenosyl-L-methionine -> S-Adenosyl-L-homocysteine + proton + Ubiquinol-8 | cytosol | 2.1.1.64 | - | -
AMMQT7rev: S-adenosylmethione:2-demthylmenaquinone methyltransferase (menaquinone 7), reversed | S-Adenosyl-L-homocysteine + proton + Menaquinone 7 -> 2-Demethylmenaquinone 7 + S-Adenosyl-L-methionine | cytosol | 2.1.1.163 | - | -
DHNAOT7: 1,4-dihydroxy-2-naphthoate polyprenyltransferase | 2-Demethylmenaquinone 7 + Carbon dioxide + Nicotinamide adenine dinucleotide - reduced + Diphosphate -> 1,4-Dihydroxy-2-naphthoate + all-trans-Heptaprenyl diphosphate + Nicotinamide adenine dinucleotide | cytosol | 2.5.1.74 | - | -
DHNAOT4: 1,4-dihydroxy-2-naphthoate octaprenyltransferase | 1,4-Dihydroxy-2-naphthoate + proton + all-trans-Octaprenyl diphosphate -> 2-Demethylmenaquinol 8 + Carbon dioxide + Diphosphate | cytosol | 2.5.1.74 | - | -
AMMQLT8: S-adenosylmethione:2-demthylmenaquinole methyltransferase (menaquinone 8) | 2-Demethylmenaquinol 8 + S-Adenosyl-L-methionine -> S-Adenosyl-L-homocysteine + proton + Menaquinol 8 | cytosol | 2.1.1.163 | - | -